output_orthofinder_from_ec042 (PaulineGHG/aucomana): tetrapyrrole biosynthesis II (from glycine)
Organism: an organism or community that the file does not name
3 reactions and 3 genes.

1. delta-aminolevulinic acid dehydratase
   2 5-aminolevulinate → 2 H2O + H+ + porphobilinogen  (cytosol)
   Genes: ECIAI1_0368

2. porphobilinogen deaminase
   4 porphobilinogen + H2O → preuroporphyrinogen + 4 ammonium  (cytosol)
   Genes: ECIAI1_3991

3. uroporphyrinogen III synthase
   preuroporphyrinogen → H2O + uroporphyrinogen-III  (cytosol)
   Genes: ECIAI1_3990